One subsystem of SRR9220458.asm1 (Gibbons-Lab/2021_microbiome_course_data), a genome-scale metabolic model of an organism or community that the file does not name: 5 reactions and 3 genes.
The model file names no subsystems; reactions are grouped by the subsystem or pathway that their identifiers have in BiGG, VMH, KEGG or MetaCyc, so a group may be only a fragment of its pathway.

1. 4 amino 5 hydroxymethyl 2 methylpyrimidine synthetase
   5-amino-1-(5-phospho-D-ribosyl)imidazole + 2 H+ -> 4-Amino-5-hydroxymethyl-2-methylpyrimidine + Glycolaldehyde + Phosphate  (cytosol)
   Genes: k141_460_4

2. Thiamin phosphatase, EC 3.1.3.2
   H2O + Thiamin monophosphate -> Phosphate + Thiamin  (cytosol)

3. Thiamine diphosphokinase, EC 2.7.6.2
   ATP + Thiamin -> AMP + H+ + Thiamine diphosphate  (cytosol)
   Genes: k141_241_29

4. Thiaminase, EC 3.5.99.2
   H2O + Thiamin -> 4-Amino-5-hydroxymethyl-2-methylpyrimidine + 4-Methyl-5-(2-hydroxyethyl)-thiazole + H+  (cytosol)

5. Thiazole synthesis from xylulose
   L-Cysteine + 1-deoxy-D-xylulose + Oxidized ferredoxin + L-Tyrosine -> 4-Hydroxy-benzyl alcohol + 4-Methyl-5-(2-hydroxyethyl)-thiazole + CO2 + Reduced ferredoxin + H2O + 2 H+ + Ammonium + Pyruvate  (cytosol)
   Genes: k141_437_38

Genes: k141_460_4, k141_437_38, k141_241_29

Subsystem: Thiamine metabolism